One subsystem of blankName (saracardoso/Metabolic_Models), a genome-scale metabolic model of Homo sapiens: 4034 reactions and 586 genes (part 15 of 22).

2646. 24 Trihydroxy Cholesterol Transport, EC 6.2.1.7
   cholest-5-ene-3beta,7alpha,24(S)-triol [endoplasmic reticulum] → cholest-5-ene-3beta,7alpha,24(S)-triol [cytosol]
   MetaNetX MNXR105239 Closed in the default model.

2647. 24 Trihydroxy Cholesterol Transport, EC 6.2.1.7
   cholest-5-ene-3beta,7alpha,24(S)-triol [cytosol] ⇌ cholest-5-ene-3beta,7alpha,24(S)-triol [extracellular]
   MetaNetX MNXR105239

2648. 25 Trihydroxy Cholesterol Transport, EC 6.2.1.7
   cholest-5-ene-3beta,7alpha,25-triol [endoplasmic reticulum] → cholest-5-ene-3beta,7alpha,25-triol [cytosol]
   MetaNetX MNXR105240 Closed in the default model.

2649. 25 Trihydroxy Cholesterol Transport, EC 6.2.1.7
   cholest-5-ene-3beta,7alpha,25-triol [cytosol] → cholest-5-ene-3beta,7alpha,25-triol [extracellular]
   MetaNetX MNXR105240 Closed in the default model.

2650. 27 Trihydroxy Cholesterol Transport
   cholest-5-ene-3beta,7alpha,27-triol [endoplasmic reticulum] → cholest-5-ene-3beta,7alpha,27-triol [cytosol]
   MetaNetX MNXR105241 Closed in the default model.

2651. 27 Trihydroxy Cholesterol Transport
   cholest-5-ene-3beta,7alpha,27-triol [cytosol] → cholest-5-ene-3beta,7alpha,27-triol [extracellular]
   MetaNetX MNXR105241 Closed in the default model.

2652. Transport Reaction
   arachidonate [lysosome] → arachidonate [endoplasmic reticulum]
   Evidence: PMID 11023036, 12739169, 12856180, 12883891, 1554704, 18021224, 4553030, 793184, 8725559, 8781017
   MetaNetX MNXR95918 Closed in the default model.

2653. Transport Reaction
   palmitate [lysosome] → palmitate [endoplasmic reticulum]
   Evidence: PMID 11023036, 12739169, 12856180, 12883891, 1554704, 18021224, 4553030, 793184, 8725559, 8781017 Closed in the default model.

2654. Solute Carrier Family 27 (Fatty Acid Transporter), Member 5 Tcdb:4.C.1.1.5 Tcdb:4.C.1.1.8
   stearidonic acid [lysosome] → stearidonic acid [endoplasmic reticulum]
   Genes: SLC27A5
   Evidence: PMID 11023036, 12739169, 12856180, 12883891, 1554704, 18021224, 4553030, 793184, 8725559, 8781017
   MetaNetX MNXR104604 Closed in the default model.

2655. Vesicular Transport
   linoleate [lysosome] → linoleate [endoplasmic reticulum]
   Evidence: PMID 11023036, 12739169, 12856180, 12883891, 1554704, 18021224, 4553030, 793184, 8725559, 8781017
   MetaNetX MNXR101107 Closed in the default model.

2656. Postulated Transport Reaction
   choloyl-CoA [endoplasmic reticulum] ⇌ choloyl-CoA [cytosol]
   Evidence: PMID 10884298, 6469982
   MetaNetX MNXR105412

2657. MAR01656
   choloyl-CoA [cytosol] ⇌ choloyl-CoA [peroxisome]
   Evidence: PMID 10884298, 6469982
   MetaNetX MNXR105412

2658. MAR07758
   choloyl-CoA [cytosol] + H+ [inner mitochondria] → choloyl-CoA [mitochondria] + H+ [mitochondria]
   Genes: DBI

2659. Postulated Transport Reaction
   25(R)DHCA-CoA [endoplasmic reticulum] + ATP [endoplasmic reticulum] + H2O [endoplasmic reticulum] → 25(R)DHCA-CoA [peroxisome] + ADP [endoplasmic reticulum] + H+ [endoplasmic reticulum] + Pi [endoplasmic reticulum]
   Evidence: PMID 12543708, 17034878
   MetaNetX MNXR105423

2660. Vesicular Transport
   ATP [peroxisome] + H2O [peroxisome] + taurocholate [peroxisome] → ADP [peroxisome] + H+ [peroxisome] + Pi [peroxisome] + taurocholate [extracellular]
   Evidence: PMID 12663868, 14716480, 15209530, 15297262, 1599411, 17416343, 9068608
   Rhea 50053, 50052; MetaNetX MNXR104744 Closed in the default model.

2661. Vesicular Transport
   ATP [peroxisome] + H2O [peroxisome] + taurochenodeoxycholate [peroxisome] → ADP [peroxisome] + H+ [peroxisome] + Pi [peroxisome] + taurochenodeoxycholate [extracellular]
   Evidence: PMID 15297262, 17416343
   Rhea 50065, 50064; MetaNetX MNXR105431 Closed in the default model.

2662. Vesicular Transport, EC 3.1.1.13
   gamma-linolenate [lysosome] → gamma-linolenate [endoplasmic reticulum]
   Evidence: PMID 11023036, 12739169, 12856180, 12883891, 1554704, 18021224, 4553030, 793184, 8725559, 8781017
   MetaNetX MNXR101114 Closed in the default model.

2663. Vesicular Transport, EC 3.1.1.13
   oleate [lysosome] → oleate [endoplasmic reticulum]
   Evidence: PMID 11023036, 12739169, 12856180, 12883891, 1554704, 18021224, 4553030, 793184, 8725559, 8781017
   MetaNetX MNXR99110 Closed in the default model.

2664. Vesicular Transport, EC 3.1.1.13
   palmitolate [lysosome] → palmitolate [endoplasmic reticulum]
   Evidence: PMID 11023036, 12739169, 12856180, 12883891, 1554704, 18021224, 4553030, 793184, 8725559, 8781017
   MetaNetX MNXR99102 Closed in the default model.

2665. Vesicular Transport
   linolenate [lysosome] → linolenate [endoplasmic reticulum]
   Evidence: PMID 11023036, 12739169, 12856180, 12883891, 1554704, 18021224, 4553030, 793184, 8725559, 8781017
   MetaNetX MNXR101110 Closed in the default model.

2666. Vesicular Transport
   dihomo-gamma-linolenate [lysosome] → dihomo-gamma-linolenate [endoplasmic reticulum]
   Evidence: PMID 11023036, 12739169, 12856180, 12883891, 1554704, 18021224, 4553030, 793184, 8725559, 8781017
   MetaNetX MNXR97504 Closed in the default model.

2667. Free Diffusion, EC 4.2.1.1
   formaldehyde [extracellular] ⇌ formaldehyde [cytosol]
   Evidence: PMID 10938543, 11493685, 12713833, 12747791, 14640555, 17259996, 17504134, 17826101, 7011879, 7672338
   MetaNetX MNXR99238

2668. MAR08532
   formaldehyde [cytosol] → formaldehyde [mitochondria]
   MetaNetX MNXR99281 Closed in the default model.

2669. MAR03867
   formaldehyde [cytosol] → formaldehyde [peroxisome] Closed in the default model.

2670. MAR08531
   formaldehyde [cytosol] → formaldehyde [lysosome]
   MetaNetX MNXR99270 Closed in the default model.

2671. Facilitated Diffusion, EC 4.2.1.1
   Pi [cytosol] → Pi [extracellular]
   Evidence: PMID 10938543, 11493685, 12713833, 12747791, 14640555, 17259996, 17504134, 17826101, 7011879, 7672338
   Rhea 32824, 32823; MetaNetX MNXR102871 Closed in the default model.

2672. Postulated Transport Reaction, EC 2.3.1.86
   palmitoleoyl-CoA [cytosol] → palmitoleoyl-CoA [mitochondria]
   MetaNetX MNXR105477 Closed in the default model.

2673. Utilized Transport
   gamma-linolenoyl-CoA [cytosol] ⇌ gamma-linolenoyl-CoA [endoplasmic reticulum]
   Evidence: PMID 10049700, 10574970, 11389679, 11557028, 11564694, 12824232, 12930836, 14574404, 16288981, 911815
   MetaNetX MNXR101111

2674. Utilized Transport
   dihomo-gamma-linolenoyl-CoA [cytosol] ⇌ dihomo-gamma-linolenoyl-CoA [endoplasmic reticulum]
   Evidence: PMID 10049700, 10574970, 11389679, 11557028, 11564694, 12824232, 12930836, 14574404, 16288981, 911815
   MetaNetX MNXR106330

2675. Phosphate Transport In/Out via Na+ Symporter
   1.5 Na+ [extracellular] + Pi [extracellular] ⇌ 1.5 Na+ [cytosol] + Pi [cytosol]
   Genes: SLC20A1 or SLC20A2
   Evidence: PMID 12759754
   MetaNetX MNXR102875

2676. Transport of Acetylcarnitine from Peroxisomes to Cytosol
   O-acetylcarnitine [peroxisome] ⇌ O-acetylcarnitine [cytosol]
   Genes: SLC25A20
   Evidence: PMID 11257506
   MetaNetX MNXR95412

2677. O-Acetylcarnintine Transport into Mitochondria via Diffusion, EC 3.1.3.2
   O-acetylcarnitine [cytosol] ⇌ O-acetylcarnitine [mitochondria]
   Genes: SLC25A20
   Evidence: PMID 14598172, 977593
   MetaNetX MNXR95412

2678. Transport of O-Acetylcarnitine
   Na+ [cytosol] + O-acetylcarnitine [cytosol] ⇌ Na+ [extracellular] + O-acetylcarnitine [extracellular]
   Genes: SLC22A5

2679. Transport of Acetyl Carnitine
   O-acetylcarnitine [extracellular] → O-acetylcarnitine [cytosol] Closed in the default model.

2680. Transport of Dimethylnonanoylcarnitine from Peroxisomes to Cytosol
   4,8-dimethylnonanoylcarnitine [peroxisome] ⇌ 4,8-dimethylnonanoylcarnitine [cytosol]
   Genes: SLC25A20
   MetaNetX MNXR96433

2681. Transport of Docosapentenoylcoa into Peroxisomes.
   (4Z,7Z,10Z,13Z,16Z)-docosapentaenoyl-CoA [cytosol] + ATP [cytosol] + H2O [cytosol] → (4Z,7Z,10Z,13Z,16Z)-docosapentaenoyl-CoA [peroxisome] + ADP [cytosol] + H+ [cytosol] + Pi [cytosol]
   Genes: ABCD1 and ABCD2
   Evidence: PMID 18854420
   MetaNetX MNXR97195

2682. Transport of 13-Docosenoylcoa into Peroxisomes
   ATP [cytosol] + H2O [cytosol] + 13-Docosenoyl Coenzyme A [cytosol] → ADP [cytosol] + H+ [cytosol] + Pi [cytosol] + 13-Docosenoyl Coenzyme A [peroxisome]
   Genes: ABCD1 and ABCD2
   Evidence: PMID 18854420

2683. Transport of Behenoylcoa into Peroxisomes
   ATP [cytosol] + docosanoyl-CoA [cytosol] + H2O [cytosol] → ADP [cytosol] + docosanoyl-CoA [peroxisome] + H+ [cytosol] + Pi [cytosol]
   Genes: ABCD1 and ABCD2
   Evidence: PMID 18854420
   MetaNetX MNXR97683

2684. Transport of Nervonylcoa into Peroxisomes
   (15Z)-tetracosenoyl-CoA [cytosol] + ATP [cytosol] + H2O [cytosol] → (15Z)-tetracosenoyl-CoA [peroxisome] + ADP [cytosol] + H+ [cytosol] + Pi [cytosol]
   Genes: ABCD1 and ABCD2
   Evidence: PMID 18854420
   MetaNetX MNXR102021

2685. Transport of Phytanoylcoa from Cytosol to Peroxisomes.
   ATP [cytosol] + H2O [cytosol] + phytanoyl-CoA [cytosol] → ADP [cytosol] + H+ [cytosol] + phytanoyl-CoA [peroxisome] + Pi [cytosol]
   Genes: ABCD3
   Evidence: PMID 11356164
   MetaNetX MNXR104292

2686. Transport of Stearidonylcoa into Peroxisomes.
   (6Z,9Z,12Z,15Z)-octadecatetraenoyl-CoA [cytosol] + ATP [cytosol] + H2O [cytosol] → ADP [cytosol] + H+ [cytosol] + Pi [cytosol] + (6Z,9Z,12Z,15Z)-octadecatetraenoyl-CoA [peroxisome]
   Genes: ABCD1
   MetaNetX MNXR104601

2687. Transport of Alanylalanine by the Apical Pept1 Amino Acid Transporters
   H+ [extracellular] + D-alanyl-D-alanine [extracellular] → H+ [cytosol] + D-alanyl-D-alanine [cytosol]
   Genes: SLC15A1
   Evidence: PMID 7858848, 14965252, 14977407, 10330047
   MetaNetX MNXR95676 Closed in the default model.

2688. Transport of L-Carnosine by the Apical Pept1 Amino Acid Transporters
   H+ [extracellular] + carnosine [extracellular] → carnosine [cytosol] + H+ [cytosol]
   Genes: SLC15A1
   Evidence: PMID 7858848, 14965252, 14977407, 10330047
   Rhea 64405, 64404; MetaNetX MNXR96451 Closed in the default model.

2689. Transport of Carnosine
   carnosine [extracellular] ⇌ carnosine [cytosol]

2690. Transport of Glycyl-Glycine by the Apical Pept1 Amino Acid Transporters
   Glycyl-Glycine [extracellular] → Glycyl-Glycine [cytosol]
   Genes: SLC15A1
   Evidence: PMID 7858848, 14965252, 14977407, 10330047
   MetaNetX MNXR100346 Closed in the default model.

2691. Hydrolysis of Glycylycine for Uptake
   H2O + Glycyl-Glycine → 2 glycine  (cytosol)
   Genes: CNDP2 or CNDP1
   Evidence: PMID 6993048, 4652039, 4919261, 20178671, 12473676
   MetaNetX MNXR100345 Closed in the default model.

2692. Transport of Glycylphenylalanine by the Apical Pept1 Amino Acid Transporters
   H+ [extracellular] + Glycyl-Phenylalanine [extracellular] → H+ [cytosol] + Glycyl-Phenylalanine [cytosol]
   Genes: SLC15A1
   Evidence: PMID 7858848, 14965252, 14977407, 10330047
   MetaNetX MNXR100358 Closed in the default model.

2693. Transport of Glycylsarcosine by the Apical Pept1 Amino Acid Transporters
   H+ [extracellular] + Glycylsarcosine [extracellular] → H+ [cytosol] + Glycylsarcosine [cytosol]
   Genes: SLC15A1
   Evidence: PMID 7858848, 14965252, 14977407, 10330047
   MetaNetX MNXR100362

2694. Transport of L-Histidine by Hpt3 Or Hpt4 Peptide Transporters
   H+ [lysosome] + histidine [lysosome] → H+ [cytosol] + histidine [cytosol]
   Genes: SLC15A3 or SLC15A4
   Evidence: PMID 16289537, 12905028, 17681807
   MetaNetX MNXR100645

2695. Transport of Leucylglycine by the Apical Pept1 Amino Acid Transporters
   H+ [extracellular] + Leucyl-Glycine [extracellular] → H+ [cytosol] + Leucyl-Glycine [cytosol]
   Genes: SLC15A1
   Evidence: PMID 7858848, 14965252, 14977407, 10330047
   MetaNetX MNXR101043 Closed in the default model.

2696. Hydrolysis of Leucylglycine
   H2O + Leucyl-Glycine → glycine + leucine  (cytosol)
   MetaNetX MNXR101042 Closed in the default model.

2697. Efflux of Alpha-Tocopherol into the Lyphatics in Chylomicrons
   alpha-tocopherol [cytosol] + ATP [cytosol] + H2O [cytosol] → ADP [cytosol] + alpha-tocopherol [extracellular] + H+ [cytosol] + Pi [cytosol]
   Genes: ABCA1
   Evidence: PMID 15213020, 17320165
   MetaNetX MNXR105204 Closed in the default model.

2698. Transport of 3Aib_D into Mitochondria
   D-3-amino-isobutanoate [cytosol] ⇌ D-3-amino-isobutanoate [mitochondria]
   MetaNetX MNXR94852

2699. Diffusion of S-Adenosyl-L-Homocysteine
   SAH [mitochondria] ⇌ SAH [cytosol]
   Evidence: PMID 8283303
   MetaNetX MNXR95626

2700. Transport of Q10
   ubiquinone [extracellular] ⇌ ubiquinone [cytosol]
   MetaNetX MNXR97066

2701. Transport of dATP into Mitochondria
   dATP [cytosol] → dATP [mitochondria]
   Evidence: PMID 16816105, 17403938
   MetaNetX MNXR97176 Closed in the default model.

2702. Transport of dCTP into Mitochondria
   dCTP [cytosol] → dCTP [mitochondria]
   Evidence: PMID 16816105, 17403938
   MetaNetX MNXR97204 Closed in the default model.

2703. Transport of dGTP into Mitochondria
   dGTP [cytosol] → dGTP [mitochondria]
   Evidence: PMID 16816105, 17403938
   MetaNetX MNXR97327 Closed in the default model.

2704. Transport of Dihydroxyacetone Phosphate into Cytosol
   DHAP [mitochondria] → DHAP [cytosol]
   MetaNetX MNXR97366 Closed in the default model.

2705. MAR04393
   DHAP [cytosol] → DHAP [peroxisome]
   Evidence: PMID 17045662
   MetaNetX MNXR97366 Closed in the default model.

2706. Transport of Dihydroxyacetone Phosphate
   DHAP [extracellular] ⇌ DHAP [cytosol]

2707. Transport of dTTP into Mitochondria
   dTTP [cytosol] → dTTP [mitochondria]
   Evidence: PMID 16816105, 17403938
   MetaNetX MNXR97660 Closed in the default model.

2708. Acid Phosphatase (FMN), Extracellular
   H2O + FMN → Pi + riboflavin  (extracellular)
   Genes: ACP1 or ALPI
   Rhea 35588, 35587; MetaNetX MNXR95393

2709. MAR06505
   riboflavin [cytosol] ⇌ riboflavin [extracellular]
   Rhea 35018, 35015; MetaNetX MNXR104033

2710. MAR08730
   ATP [cytosol] + H2O [cytosol] + riboflavin [extracellular] → ADP [cytosol] + H+ [cytosol] + Pi [cytosol] + riboflavin [cytosol]
   Genes: SLC52A3
   Rhea 61353, 61352; MetaNetX MNXR104031 Closed in the default model.

2711. Secretion of Riboflavin
   ATP [cytosol] + H2O [cytosol] + riboflavin [cytosol] → ADP [cytosol] + H+ [cytosol] + Pi [cytosol] + riboflavin [extracellular]
   Genes: SLC52A1 or SLC52A2
   Evidence: PMID 21854757, 20463145
   Rhea 61353, 61352; MetaNetX MNXR104032

2712. K Transport
   H+ [cytosol] + K+ [extracellular] → H+ [extracellular] + K+ [cytosol]
   MetaNetX MNXR100939 Closed in the default model.

2713. Transport Reaction for Malate
   malate [peroxisome] → malate [cytosol]
   Evidence: PMID 17173541
   MetaNetX MNXR101367 Closed in the default model.

2714. Transport of NAD into Mitochondria
   NAD+ [cytosol] → NAD+ [mitochondria]
   MetaNetX MNXR101900 Closed in the default model.

2715. (R)-Pantetheine Amidohydrolase
   H2O + pantetheine → pantothenate + cysteamine  (extracellular)
   MetaNetX MNXR103049 Closed in the default model.

2716. Cysteamine:Oxygen Oxidoreductase, Extracellular
   O2 + cysteamine → H+ + hypotaurine  (extracellular)
   Rhea 14410, 14409; MetaNetX MNXR96988 Closed in the default model.

2717. MAR04721
   Na+ [extracellular] + pantothenate [extracellular] → Na+ [cytosol] + pantothenate [cytosol]
   Genes: SLC5A6
   Evidence: PMID 10334869, 12603856, 17024033, 9516450
   MetaNetX MNXR103054 Closed in the default model.

2718. Release of Pantothenate
   pantothenate [cytosol] → pantothenate [extracellular]
   Evidence: PMID 21749321
   MetaNetX MNXR103051 Closed in the default model.

2719. MAR08930
   ATP [cytosol] + H2O [cytosol] + 2 Na+ [extracellular] + pantothenate [extracellular] → ADP [cytosol] + H+ [cytosol] + 2 Na+ [cytosol] + pantothenate [cytosol] + Pi [cytosol]
   Genes: SLC5A6
   MetaNetX MNXR103055 Closed in the default model.

2720. Transport of (R)-Pantothenate
   pantothenate [extracellular] ⇌ pantothenate [cytosol]
   MetaNetX MNXR103051

2721. MAR09607
   2 Na+ [extracellular] + pantothenate [extracellular] → 2 Na+ [cytosol] + pantothenate [cytosol]
   Genes: SLC5A6 Closed in the default model.

2722. Pantothenate Sodium Symporter Ii
   ATP [cytosol] + H2O [cytosol] + Na+ [extracellular] + pantothenate [extracellular] → ADP [cytosol] + H+ [cytosol] + Na+ [cytosol] + pantothenate [cytosol] + Pi [cytosol]
   Genes: SLC5A6
   Evidence: PMID 10329687, 10334869, 12646417, 15561972, 9516450
   MetaNetX MNXR103055 Closed in the default model.

2723. Diphopshate Transporter, Mitochondrial
   PPi [cytosol] ⇌ PPi [mitochondria]
   MetaNetX MNXR103112

2724. Phosphopantetheine Adenylyltransferase, Extracellular
   ATP + H+ + phosphopantetheine → PPi + dephospho-CoA  (extracellular)
   MetaNetX MNXR95892 Closed in the default model.

2725. Transport of Ubiquinol into Lymph
   ubiquinol [cytosol] ⇌ ubiquinol [extracellular]
   Evidence: PMID 17482886
   MetaNetX MNXR103390

2726. Secretion of Sulfocysteine into Extracellular Space
   S-Sulfo-L-Cysteine [cytosol] → S-Sulfo-L-Cysteine [extracellular]
   Evidence: PMID 2621485
   MetaNetX MNXR104356 Closed in the default model.

2727. Transport of Ubiquinol into Cytosol
   ubiquinol [mitochondria] ⇌ ubiquinol [cytosol]
   MetaNetX MNXR103390

2728. Transport of Ubiquinone into Mitochondria
   ubiquinone [cytosol] ⇌ ubiquinone [mitochondria]
   MetaNetX MNXR97066

2729. Transport of 3- (4-Hydroxyphenyl)Pyruvate
   4-hydroxyphenylpyruvate [extracellular] ⇌ 4-hydroxyphenylpyruvate [cytosol]
   MetaNetX MNXR94846

2730. MAR06781
   4-hydroxyphenylpyruvate [cytosol] + H+ [cytosol] ⇌ 4-hydroxyphenylpyruvate [mitochondria] + H+ [mitochondria]
   MetaNetX MNXR94845

2731. Transport of 3-Methyl-2-Oxobutanoate
   3-methyl-2-oxobutyrate [extracellular] ⇌ 3-methyl-2-oxobutyrate [cytosol]
   MetaNetX MNXR94924

2732. MAR03746
   3-methyl-2-oxobutyrate [cytosol] → 3-methyl-2-oxobutyrate [mitochondria] Closed in the default model.

2733. 3-Methyl-2-Oxobutanoate Mitochondrial Transport via Proton Symport
   3-methyl-2-oxobutyrate [cytosol] + H+ [cytosol] → 3-methyl-2-oxobutyrate [mitochondria] + H+ [mitochondria]
   Evidence: PMID 8428987
   MetaNetX MNXR94923

2734. Transport of 3-Methyl-2-Oxopentanoate
   2-oxo-3-methylvalerate [extracellular] ⇌ 2-oxo-3-methylvalerate [cytosol]
   MetaNetX MNXR94926

2735. MAR08093
   2-oxo-3-methylvalerate [cytosol] + H+ [cytosol] → 2-oxo-3-methylvalerate [mitochondria] + H+ [mitochondria]
   MetaNetX MNXR94927

2736. Transport of 4-Methyl-2-Oxopentanoate
   4-methyl-2-oxopentanoate [extracellular] ⇌ 4-methyl-2-oxopentanoate [cytosol]
   MetaNetX MNXR95035

2737. MAR08099
   4-methyl-2-oxopentanoate [cytosol] + H+ [cytosol] → 4-methyl-2-oxopentanoate [mitochondria] + H+ [mitochondria]
   MetaNetX MNXR95034

2738. Transport of 5-S-Methyl-5-Thioadenosine
   5-methylthioadenosine [extracellular] → 5-methylthioadenosine [cytosol]
   MetaNetX MNXR95087 Closed in the default model.

2739. Transport of 5-Oxoprolinate
   2 Na+ [extracellular] + 5-oxoproline [extracellular] ⇌ 5-oxoproline [cytosol] + 2 Na+ [cytosol]
   MetaNetX MNXR95092

2740. Transport of S-Adenosyl-L-Homocysteine
   SAH [extracellular] → SAH [cytosol]
   MetaNetX MNXR95626 Closed in the default model.

2741. Transport of 5-Amino-1- (5-Phospho-D-Ribosyl)Imidazole-4-Carboxamide, EC 1.1.1.44
   AICAR [extracellular] → AICAR [cytosol]
   MetaNetX MNXR95641 Closed in the default model.

2742. Transport of Anthranilate
   anthranilate [extracellular] ⇌ anthranilate [cytosol]
   MetaNetX MNXR95845

2743. Transport of N-Carbamoyl-L-Aspartate
   N-carbamoyl-L-aspartate [extracellular] → N-carbamoyl-L-aspartate [cytosol]
   MetaNetX MNXR96462 Closed in the default model.

2744. Transport of Glyceraldehyde
   Na+ [extracellular] + glyceraldehyde [extracellular] ⇌ glyceraldehyde [cytosol] + Na+ [cytosol]

2745. Transport of L-Kynurenine
   kynurenine [extracellular] → kynurenine [cytosol]
   Genes: SLC43A1 or SLC43A2 Closed in the default model.

2746. Transport of 3-Ureidopropionate
   H+ [extracellular] + 3-ureidopropionate [extracellular] → 3-ureidopropionate [cytosol] + H+ [cytosol] Closed in the default model.

2747. Transport of 3-Ureidopropionate
   3-ureidopropionate [extracellular] → 3-ureidopropionate [cytosol] Closed in the default model.

2748. Transport of 3-Hydroxyanthranilate
   3-hydroxyanthranilate [extracellular] ⇌ 3-hydroxyanthranilate [cytosol]

2749. Transport of 2-Phospho-D-Glycerate
   2-phospho-D-glycerate [extracellular] ⇌ 2-phospho-D-glycerate [cytosol]

2750. Transport of Choline Phosphate
   phosphocholine [extracellular] ⇌ phosphocholine [cytosol]

2751. MAR08244
   phosphocholine [cytosol] → phosphocholine [lysosome]
   MetaNetX MNXR96707 Closed in the default model.

2752. MAR08243
   phosphocholine [cytosol] → phosphocholine [Golgi apparatus]
   MetaNetX MNXR96703 Closed in the default model.

2753. Choline Phosphate Intracellular Transport
   phosphocholine [cytosol] → phosphocholine [nucleus] Closed in the default model.

2754. Transport of Cystine
   L-cystathionine [extracellular] ⇌ L-cystathionine [cytosol]

2755. Transport of dCMP
   dCMP [extracellular] → dCMP [cytosol] Closed in the default model.

2756. DCMPtm
   dCMP [mitochondria] ⇌ dCMP [cytosol]

2757. Transport of Dimethylglycine
   dimethylglycine [extracellular] ⇌ dimethylglycine [cytosol]

2758. MAR08438
   dimethylglycine [cytosol] → dimethylglycine [mitochondria]
   MetaNetX MNXR97522 Closed in the default model.

2759. Transport of Fumarate
   fumarate [extracellular] ⇌ fumarate [cytosol]
   MetaNetX MNXR99715

2760. MAR03971
   fumarate [cytosol] + Pi [mitochondria] → fumarate [mitochondria] + Pi [cytosol]
   Genes: SLC25A10
   MetaNetX MNXR99716 Closed in the default model.

2761. MAR06521
   fumarate [cytosol] + thiosulfate [mitochondria] → fumarate [mitochondria] + thiosulfate [cytosol]
   Genes: SLC25A10
   MetaNetX MNXR99710 Closed in the default model.

2762. MAR08741
   fumarate [cytosol] + sulfite [mitochondria] → fumarate [mitochondria] + sulfite [cytosol]
   Genes: SLC25A10
   MetaNetX MNXR99716 Closed in the default model.

2763. MAR08742
   fumarate [cytosol] + sulfate [mitochondria] → fumarate [mitochondria] + sulfate [cytosol]
   Genes: SLC25A10
   MetaNetX MNXR99710 Closed in the default model.

2764. Transport of Glycerophosphocholine
   sn-glycerol-3-PC [extracellular] ⇌ sn-glycerol-3-PC [cytosol]
   MetaNetX MNXR99874

2765. Transport of D-Glucuronate
   glucuronate [extracellular] ⇌ glucuronate [cytosol]

2766. MAR08887
   glucuronate [cytosol] + H+ [cytosol] ⇌ glucuronate [lysosome] + H+ [lysosome]
   Genes: SLC17A5
   MetaNetX MNXR100234

2767. MAR08886
   glucuronate [cytosol] → glucuronate [endoplasmic reticulum]
   MetaNetX MNXR100235 Closed in the default model.

2768. Transport of Xanthine
   xanthine [extracellular] ⇌ xanthine [cytosol]
   MetaNetX MNXR105226

2769. MAR04647
   xanthine [cytosol] → xanthine [peroxisome] Closed in the default model.

2770. Transport of XMP
   xanthosine-5-phosphate [extracellular] → xanthosine-5-phosphate [cytosol] Closed in the default model.

2771. Transport of Xanthosine
   xanthosine [extracellular] ⇌ xanthosine [cytosol]

2772. Transport of 3-Phospho-D-Glycerate
   3-phospho-D-glycerate [extracellular] ⇌ 3-phospho-D-glycerate [cytosol]

2773. MAR04367
   3-phospho-D-glycerate [cytosol] → 3-phospho-D-glycerate [mitochondria]
   Evidence: PMID 4358819
   MetaNetX MNXR94974 Closed in the default model.

2774. Transport of UDP-Glucuronate
   UDP-glucuronate [extracellular] ⇌ UDP-glucuronate [cytosol]

2775. MAR07568, EC 2.4.1.212
   UDP-glucuronate [cytosol] + UDP-N-acetylglucosamine [cytosol] → 2 H+ [cytosol] + hyaluronan biosynthesis, precursor 1 [extracellular] + 2 UDP [cytosol]
   Genes: HAS3 or HAS1 or HAS2
   MetaNetX MNXR100558 Closed in the default model.

2776. MAR07569, EC 2.4.1.212
   hyaluronan biosynthesis, precursor 1 [extracellular] + UDP-glucuronate [cytosol] + UDP-N-acetylglucosamine [cytosol] → 2 H+ [cytosol] + hyaluronate [extracellular] + 2 UDP [cytosol]
   Genes: HAS3 or HAS1 or HAS2
   MetaNetX MNXR100559 Closed in the default model.

2777. MAR07570
   hyaluronate [extracellular] → hyaluronate [lysosome]
   MetaNetX MNXR100564

2778. Transport of IMP
   IMP [extracellular] ⇌ IMP [cytosol]

2779. Transport of Glycerophosphoric Acid
   sn-glycerol-3-phosphate [extracellular] ⇌ sn-glycerol-3-phosphate [cytosol]

2780. MAR06389
   Pi [mitochondria] + sn-glycerol-3-phosphate [cytosol] → Pi [cytosol] + sn-glycerol-3-phosphate [mitochondria]
   Genes: SLC37A1
   Evidence: PMID 12811562
   MetaNetX MNXR100321

2781. MAR08891
   sn-glycerol-3-phosphate [cytosol] → sn-glycerol-3-phosphate [mitochondria]
   MetaNetX MNXR100308 Closed in the default model.

2782. MAR05414
   sn-glycerol-3-phosphate [cytosol] → sn-glycerol-3-phosphate [peroxisome]
   Evidence: PMID 17045662
   MetaNetX MNXR100308 Closed in the default model.

2783. Formation of Glycerol-3-Phosphate, EC 3.1.1.4
   Glycerol 2-Phosphate ⇌ sn-glycerol-3-phosphate  (cytosol)
   Evidence: PMID 182119, 3829393

2784. Transport of Nicotinate D-Ribonucleotide
   nicotinate ribonucleotide [extracellular] ⇌ nicotinate ribonucleotide [cytosol]

2785. MAR04275
   nicotinate ribonucleotide [cytosol] → nicotinate ribonucleotide [nucleus]
   MetaNetX MNXR101961 Closed in the default model.

2786. Transport of Orotidylic Acid
   orotidine-5-phosphate [extracellular] ⇌ orotidine-5-phosphate [cytosol]

2787. Heme Transport by ABCg2
   ATP [cytosol] + H2O [cytosol] + heme [cytosol] → ADP [cytosol] + H+ [cytosol] + heme [extracellular] + Pi [cytosol]
   Genes: ABCG2 Closed in the default model.

2788. Transport of L-Arginosuccinic Acid
   argininosuccinate [cytosol] → argininosuccinate [extracellular]

2789. Transport of Azelaic Acid (C08261, Azelate), Extracellular
   azelaic acid [cytosol] ⇌ azelaic acid [extracellular]

2790. Secretion of 3-Methyl-Thio-Propionate, EC 3.1.1.3
   3-Methyl-Thio-Propionate [cytosol] → 3-Methyl-Thio-Propionate [extracellular]
   Evidence: PMID 3899101, 3085650, 1770796, 3689352 Closed in the default model.

2791. Transport of Phenyl Lactate, EC 3.1.1.4
   H+ [cytosol] + Phenyllactate [cytosol] → H+ [extracellular] + Phenyllactate [extracellular] Closed in the default model.

2792. Transport of 21-Hydroxypregnenolone, Active Transport, EC 3.1.1.4
   21-hydroxypregnenolone [cytosol] + ATP [cytosol] + H2O [cytosol] → ADP [cytosol] + H+ [cytosol] + Pi [cytosol] + 21-hydroxypregnenolone [extracellular] Closed in the default model.

2793. Transport of 21-Hydroxypregnenolone, Diffusion, EC 3.1.1.4
   21-hydroxypregnenolone [cytosol] ⇌ 21-hydroxypregnenolone [extracellular]

2794. Transport of 3- (4-Hydroxyphenyl)Lactate, EC 3.1.1.4
   4-hydroxyphenyllactate [cytosol] + H+ [cytosol] ⇌ H+ [extracellular] + 4-hydroxyphenyllactate [extracellular]

2795. Transport of 3- (3-Hydroxy-Phenyl)Propionate Hydroxy Derivative Glucuronide into Urine, EC 3.1.1.4
   3-(3-Hydroxy-Phenyl)Propionate Hydroxy Derivative Glucuronide [cytosol] ⇌ 3-(3-Hydroxy-Phenyl)Propionate Hydroxy Derivative Glucuronide [extracellular]
   Evidence: PMID 11375750

2796. Transpot of 3-Hydroxypropionate, EC 3.1.1.4
   hydracrylate [cytosol] ⇌ hydracrylate [extracellular]

2797. Transport of 3-Methoxytyramine, Diffusion, EC 3.1.1.4
   3-methoxytyramine [cytosol] → 3-methoxytyramine [extracellular] Closed in the default model.

2798. Transport of 3-Ureidoisobutyrate, Diffusion, EC 3.1.1.4
   3-ureidoisobutyrate [cytosol] → 3-ureidoisobutyrate [extracellular] Closed in the default model.

2799. Diffusion of 4-Acetamidobutanoate, EC 3.1.1.4
   4-acetamidobutanoate [extracellular] ⇌ 4-acetamidobutanoate [cytosol]

2800. Transport of 4- (Trimethylammonio)Butanoate, Sodium Symport, EC 3.1.1.4
   gamma-butyrobetaine [cytosol] + Na+ [cytosol] → Na+ [extracellular] + gamma-butyrobetaine [extracellular] Closed in the default model.

2801. Transport of 4- (Trimethylammonio)Butanoate, Proton Symport, EC 3.1.1.4
   gamma-butyrobetaine [cytosol] + H+ [cytosol] ⇌ H+ [extracellular] + gamma-butyrobetaine [extracellular]

2802. Transport of 5, 6-Dihydrouracil, Sodium Symport, EC 3.1.1.4
   5,6-Dihydrouracil [cytosol] + Na+ [cytosol] ⇌ Na+ [extracellular] + 5,6-Dihydrouracil [extracellular]

2803. Transport of 5, 6-Dihydrouracil, Diffusion, EC 3.1.1.4
   5,6-Dihydrouracil [cytosol] → 5,6-Dihydrouracil [extracellular] Closed in the default model.

2804. Transport of 5(S)-HPETE, Active Transport, EC 3.1.1.4
   5(S)-HPETE [cytosol] + ATP [cytosol] + H2O [cytosol] → ADP [cytosol] + H+ [cytosol] + Pi [cytosol] + 5(S)-HPETE [extracellular]
   Evidence: PMID 9831619, 5555776, 23104810 Closed in the default model.

2805. Transport of 5(S)-HPETE, Diffusion, EC 3.1.1.4
   5(S)-HPETE [cytosol] ⇌ 5(S)-HPETE [extracellular]

2806. D-Arabitol Transport via Diffusion, EC 3.1.1.4
   D-Arabitol [extracellular] → D-Arabitol [cytosol] Closed in the default model.

2807. D-Arabitol Transport in via Proton Symporter, EC 3.1.1.4
   H+ [extracellular] + D-Arabitol [extracellular] ⇌ H+ [cytosol] + D-Arabitol [cytosol]
   MetaNetX MNXR95189

2808. Transport of N-Acetyl-L-Glutamate, Diffusion, EC 3.1.1.4
   N-acetyl-L-glutamate [cytosol] → N-acetyl-L-glutamate [extracellular] Closed in the default model.

2809. Intra-Cellular Transport of Acetyl-Glycine, EC 3.1.1.4
   Acetyl-Glycine [mitochondria] ⇌ Acetyl-Glycine [cytosol]
   Evidence: PMID 24816252

2810. Extracellular Transport of Acetyl-Glycine, EC 3.1.1.4
   Acetyl-Glycine [cytosol] ⇌ Acetyl-Glycine [extracellular]
   Evidence: PMID 24816252

2811. Intracellular Transport of Acetyl-Lysine, EC 3.1.1.4
   Acetyl-L-Lysine [mitochondria] → Acetyl-L-Lysine [cytosol] Closed in the default model.

2812. Transport of Acetyl-Lysine, Extracellular, EC 3.1.1.4
   Acetyl-L-Lysine [cytosol] → Acetyl-L-Lysine [extracellular] Closed in the default model.

2813. Diffusion of N(2)-Acetyl-L-Ornithine, EC 3.1.1.4
   N-acetylornithine [cytosol] ⇌ N-acetylornithine [extracellular]

2814. Intra-Cellular Transport of Acetyl-Threonine, EC 3.1.1.4
   Acetyl-Threonine [mitochondria] → Acetyl-Threonine [cytosol]
   Evidence: PMID 24816252 Closed in the default model.

2815. Extracellular Transport of Acetyl-Threonine, EC 3.1.1.4
   Acetyl-Threonine [cytosol] → Acetyl-Threonine [extracellular]
   Evidence: PMID 24816252 Closed in the default model.

2816. Transport of Adipic Acid, Diffusion, EC 3.1.1.4
   Adipic Acid [cytosol] ⇌ Adipic Acid [extracellular]
   Evidence: PMID 20086080, 16829065, 19801636, 10446294

2817. Secretion of 2-Hydroxyadipic Acid, EC 3.1.1.4
   2-Hydroxyadipic Acid [cytosol] → 2-Hydroxyadipic Acid [extracellular] Closed in the default model.

2818. Transport of Allantoin, EC 3.1.1.4
   allantoin [cytosol] ⇌ allantoin [extracellular]
   MetaNetX MNXR95771

2819. Transport of S-Adenosyl-L-Methionine, Paracellular Transport, EC 3.1.1.4
   SAM [cytosol] ⇌ SAM [extracellular]
   Evidence: PMID 15901349

2820. Secretion of 19-Hydroxyandrost-4-Ene-3, 17-Dione, EC 3.1.2.2
   19-Hydroxyandrost-4-Ene-3,17-Dione [cytosol] → 19-Hydroxyandrost-4-Ene-3,17-Dione [extracellular] Closed in the default model.

2821. Transport of Biliverdin, EC 3.1.2.2
   biliverdin [cytosol] + Na+ [cytosol] ⇌ Na+ [extracellular] + biliverdin [extracellular]

2822. (S)-2-Aminobutanoate, EC 3.1.2.2
   (S)-2-aminobutanoate [cytosol] ⇌ (S)-2-aminobutanoate [extracellular]

2823. Transport of N-Acetylmethionine, Extracellular, EC 3.1.4.2
   Na+ [cytosol] + N-acetylmethionine [cytosol] → Na+ [extracellular] + N-acetylmethionine [extracellular]
   Genes: SLC13A3
   Evidence: PMID 15337171, 21554324 Closed in the default model.

2824. Transport of N-Acetylmethionine, Intracellular, EC 3.5.1.17
   N-acetylmethionine [cytosol] → N-acetylmethionine [mitochondria]
   Evidence: PMID 15337171, 21554324 Closed in the default model.

2825. Transport of Lithocholate, Intracellular
   lithocholate [endoplasmic reticulum] → lithocholate [cytosol] Closed in the default model.

2826. Transport of Deoxycholate
   3alpha,12alpha-dihydroxy-5beta-cholanate [cytosol] + ATP [cytosol] + H2O [cytosol] → ADP [cytosol] + H+ [cytosol] + Pi [cytosol] + 3alpha,12alpha-dihydroxy-5beta-cholanate [extracellular]
   Genes: ABCB11 or ABCC3 or ABCC11

2827. Transport of 13(S)-HPODE, Active
   13(S)-HPODE [cytosol] + ATP [cytosol] + H2O [cytosol] → ADP [cytosol] + H+ [cytosol] + Pi [cytosol] + 13(S)-HPODE [extracellular]
   Evidence: PMID 9831619, 5555776, 23104810 Closed in the default model.

2828. Transport of 13(S)-HPODE, Diffusion
   13(S)-HPODE [cytosol] ⇌ 13(S)-HPODE [extracellular]

2829. Transport of 5(S)-HETE, Active Transport
   5(S)-HETE [cytosol] + ATP [cytosol] + H2O [cytosol] → ADP [cytosol] + H+ [cytosol] + Pi [cytosol] + 5(S)-HETE [extracellular]
   Evidence: PMID 9831619, 5555776, 23104810 Closed in the default model.

2830. Transport of 5(S)-HETE, Diffusion
   5(S)-HETE [cytosol] ⇌ 5(S)-HETE [extracellular]

2831. Transport of Taurodeoxycholate
   ATP [cytosol] + H2O [cytosol] + taurodeoxycholate [cytosol] → ADP [cytosol] + H+ [cytosol] + Pi [cytosol] + taurodeoxycholate [extracellular]
   Genes: ABCB11 or ABCC3 or ABCC11
   Rhea 50081, 50080

2832. Transport of Prostaglandin A2, Intracellular
   prostaglandin A2 [mitochondria] → prostaglandin A2 [cytosol] Closed in the default model.

2833. Transport of Lipoxin A4, Proton Symport
   H+ [cytosol] + lipoxin A4 [cytosol] ⇌ H+ [extracellular] + lipoxin A4 [extracellular]
   Evidence: PMID 7810593

2834. Transport of Lipoxin B4, Proton Symport
   H+ [cytosol] + lipoxin B4 [cytosol] → H+ [extracellular] + lipoxin B4 [extracellular]
   Evidence: PMID 7810593 Closed in the default model.

2835. Transport of Anandamide, Diffusion
   anandamide [cytosol] ⇌ anandamide [extracellular]
   Evidence: PMID 15979096, 15930521

2836. Transport of 5, 6-EET, Active Transport
   5,6-EET [cytosol] + ATP [cytosol] + H2O [cytosol] → ADP [cytosol] + H+ [cytosol] + Pi [cytosol] + 5,6-EET [extracellular]
   Evidence: PMID 9831619, 5555776, 23104810 Closed in the default model.

2837. Transport of 5, 6-EET, Diffusion
   5,6-EET [cytosol] ⇌ 5,6-EET [extracellular]

2838. Transport of 8, 9-EET, Diffusion
   8,9-EET [cytosol] ⇌ 8,9-EET [extracellular]

2839. Transport of 8, 9-EET, Active Transport
   8,9-EET [cytosol] + ATP [cytosol] + H2O [cytosol] → ADP [cytosol] + H+ [cytosol] + Pi [cytosol] + 8,9-EET [extracellular]
   Evidence: PMID 9831619, 5555776, 23104810 Closed in the default model.

2840. Transport of 9 (10)-Epome, Active Transport
   9(10)-EpOME [cytosol] + ATP [cytosol] + H2O [cytosol] → ADP [cytosol] + H+ [cytosol] + Pi [cytosol] + 9(10)-EpOME [extracellular]
   Evidence: PMID 9831619, 5555776, 23104810 Closed in the default model.

2841. Transport of 9 (10)-Epome, Diffusion
   9(10)-EpOME [cytosol] ⇌ 9(10)-EpOME [extracellular]

2842. Transport of 12 (13)-Epome, FATP
   12(13)-EpOME [cytosol] + ATP [cytosol] + H2O [cytosol] → ADP [cytosol] + H+ [cytosol] + Pi [cytosol] + 12(13)-EpOME [extracellular]
   Evidence: PMID 9831619, 5555776, 23104810 Closed in the default model.

2843. Transport of 12 (13)-Epome, Diffusion
   12(13)-EpOME [cytosol] ⇌ 12(13)-EpOME [extracellular]

2844. Transport of 6-Oxo-Prostaglandin F1Alpha, Intracellular
   6-oxo-prostaglandin F1alpha [endoplasmic reticulum] ⇌ 6-oxo-prostaglandin F1alpha [cytosol]

2845. Transport of 5Beta-Cholestane-3Alpha, 7Alpha, 12Alpha, 24S, 25-Pentol, Active Transport
   ATP [cytosol] + H2O [cytosol] + 5beta-cholestane-3alpha,7alpha,12alpha,24s,25-pentol [cytosol] → ADP [cytosol] + H+ [cytosol] + Pi [cytosol] + 5beta-cholestane-3alpha,7alpha,12alpha,24s,25-pentol [extracellular]
   Genes: ABCB11 or ABCC3 or ABCC11 Closed in the default model.

2846. Active Transport of 8-Dehydrocholesterol
   ATP [cytosol] + H2O [cytosol] + 8-Dehydrocholesterol [cytosol] → ADP [cytosol] + H+ [cytosol] + Pi [cytosol] + 8-Dehydrocholesterol [extracellular] Closed in the default model.

2847. Transport of 8-Dehydrocholesterol, Diffusion
   8-Dehydrocholesterol [cytosol] → 8-Dehydrocholesterol [extracellular] Closed in the default model.

2848. Transport of Acetyl-Alanine
   N-acetyl-L-alanine [cytosol] → N-acetyl-L-alanine [extracellular] Closed in the default model.

2849. Transport of N-Acetyl-L-Asparagine
   N-acetyl-L-asparagine [cytosol] → N-acetyl-L-asparagine [extracellular] Closed in the default model.

2850. Transport for Beta-Hydroxy-Beta-Methylbutyrate
   beta-hydroxy-beta-methylbutyrate [cytosol] ⇌ beta-hydroxy-beta-methylbutyrate [extracellular]

2851. Transport of 6-Trans-Leukotriene B4, Active Transport
   6-trans-LTB4 [cytosol] + ATP [cytosol] + H2O [cytosol] → ADP [cytosol] + H+ [cytosol] + Pi [cytosol] + 6-trans-LTB4 [extracellular]
   Evidence: PMID 7966417

2852. Transport of Cis, Cis-11, 14-Eicosadienoyl Coenzyme A, Active Transport
   ATP [cytosol] + H2O [cytosol] + Cis,Cis-11,14-Eicosadienoic Acid [cytosol] → ADP [cytosol] + H+ [cytosol] + Pi [cytosol] + Cis,Cis-11,14-Eicosadienoic Acid [extracellular]
   Evidence: PMID 24653705, 9831619, 5555776, 23104810

2853. Transport of Cis, Cis-11, 14-Eicosadienoyl Coenzyme A, Diffusion
   Cis,Cis-11,14-Eicosadienoic Acid [cytosol] → Cis,Cis-11,14-Eicosadienoic Acid [extracellular] Closed in the default model.

2854. Transport of Androsterone Sulfate
   androsterone sulfate [cytosol] ⇌ androsterone sulfate [extracellular]
   Evidence: PMID 20649839, 16317684

Subsystem: Transport reactions